One subsystem of Andres (Talon-Jost/SynCom), a genome-scale metabolic model of an organism or community that the file does not name: 9 reactions and 14 genes.

1. 2-Phosphoglycolate phosphohydrolase, EC 3.1.3.18
   H2O + 2-Phosphoglycolate => Phosphate + Glycolate  (cytosol)
   Genes: gnl_DSMZ_unitig_0_quiver_consensus_6371438_6370623

2. Glycolate:NAD+ oxidoreductase, EC 1.1.1.26
   NAD + Glycolate => H+ + Glyoxalate + NADH  (cytosol)
   Genes: gnl_DSMZ_unitig_0_quiver_consensus_2787574_2786663 or gnl_DSMZ_unitig_0_quiver_consensus_5876815_5877762

3. Glycolate oxidase, EC 1.1.99.14
   Glycolate + Ubiquinone-8 => Glyoxalate + Ubiquinol-8  (cytosol)
   Genes: gnl_DSMZ_unitig_0_quiver_consensus_4374407_4375903 and gnl_DSMZ_unitig_0_quiver_consensus_4375921_4376967 and gnl_DSMZ_unitig_0_quiver_consensus_4376974_4378188

4. Glycolate:(FAD) 2-oxidoreductase, EC 1.1.99.14
   H+ + FAD + Glycolate => Glyoxalate + FADH2  (cytosol)
   Genes: gnl_DSMZ_unitig_0_quiver_consensus_4374407_4375903 and gnl_DSMZ_unitig_0_quiver_consensus_4375921_4376967 and gnl_DSMZ_unitig_0_quiver_consensus_4376974_4378188

5. D-Glycerate:NAD+ 2-oxidoreductase, EC 1.1.1.26
   NAD + Glycerate <=> H+ + NADH + Hydroxypyruvate  (cytosol)
   Genes: gnl_DSMZ_unitig_0_quiver_consensus_1137549_1136587 or gnl_DSMZ_unitig_0_quiver_consensus_2787574_2786663 or gnl_DSMZ_unitig_0_quiver_consensus_3906956_3907873 or gnl_DSMZ_unitig_0_quiver_consensus_5876815_5877762

6. ATP:(R)-glycerate 2-phosphotransferase, EC 2.7.1.31
   ATP + Glycerate => H+ + ADP + 2-Phospho-D-glycerate  (cytosol)
   Genes: gnl_DSMZ_unitig_0_quiver_consensus_1863916_1862669 or gnl_DSMZ_unitig_0_quiver_consensus_3936445_3935327

7. 2-Phospho-D-glycerate 2,3-phosphomutase, EC 5.4.2.12
   2-Phospho-D-glycerate <=> 3-Phosphoglycerate  (cytosol)
   Genes: gnl_DSMZ_unitig_0_quiver_consensus_448960_447434

8. 5,10-Methylenetetrahydrofolate:glycine hydroxymethyltransferase, EC 2.1.2.1
   H2O + Glycine + 5-10-Methylenetetrahydrofolate <=> L-Serine + Tetrahydrofolate  (cytosol)
   Genes: gnl_DSMZ_unitig_0_quiver_consensus_3557862_3559133 or gnl_DSMZ_unitig_0_quiver_consensus_6111511_6112755 or gnl_DSMZ_unitig_0_quiver_consensus_6486741_6485491

9. 5,10-methylenetetrahydromethanopterin:glycine hydroxymethyltransferase, EC 2.1.2.1
   L-Serine + H4MPT => H2O + Glycine + 5,10-Methylenetetrahydromethanopterin  (cytosol)
   Genes: gnl_DSMZ_unitig_0_quiver_consensus_3557862_3559133 or gnl_DSMZ_unitig_0_quiver_consensus_6111511_6112755 or gnl_DSMZ_unitig_0_quiver_consensus_6486741_6485491 Closed in the default model.

Genes: gnl_DSMZ_unitig_0_quiver_consensus_2787574_2786663, gnl_DSMZ_unitig_0_quiver_consensus_5876815_5877762, gnl_DSMZ_unitig_0_quiver_consensus_3557862_3559133, gnl_DSMZ_unitig_0_quiver_consensus_6111511_6112755, gnl_DSMZ_unitig_0_quiver_consensus_6486741_6485491, gnl_DSMZ_unitig_0_quiver_consensus_6371438_6370623, gnl_DSMZ_unitig_0_quiver_consensus_1137549_1136587, gnl_DSMZ_unitig_0_quiver_consensus_3906956_3907873, gnl_DSMZ_unitig_0_quiver_consensus_448960_447434, gnl_DSMZ_unitig_0_quiver_consensus_1863916_1862669, gnl_DSMZ_unitig_0_quiver_consensus_3936445_3935327, gnl_DSMZ_unitig_0_quiver_consensus_4374407_4375903, gnl_DSMZ_unitig_0_quiver_consensus_4375921_4376967, gnl_DSMZ_unitig_0_quiver_consensus_4376974_4378188

Subsystem: photorespiration II